Pentose and glucuronate interconversions in The Consensus Genome-Scale Metabolic Model of Yeast
Subsystem of yHMPu5000034710_Kluyveromyces_dobzhanskii (Yeast-Species-GEMs, models), a genome-scale metabolic model of The Consensus Genome-Scale Metabolic Model of Yeast. It holds 14 reactions and 11 genes.

1. alcohol dehydrogenase (glycerol, NADP) (r_0164), EC 1.1.1.-, 1.1.1.21
   D-glyceraldehyde + H+ + NADPH -> glycerol + NADP(+)  (cytoplasm)
   Genes: YPR1 [YDR368W] or GRE3 [A0A0A8LAC4_9SACH]
   KEGG R01041; MetaNetX MNXR95711

2. aldehyde dehydrogenase (2-methylbutanol, NADP) (r_0168), EC 1.1.1.-, 1.1.1.2
   2-methylbutanal + H+ + NADPH -> 2-methylbutanol + NADP(+)  (cytoplasm)
   Genes: ADH7 [A0A0A8LA43_9SACH] or YPR1 [YDR368W] or ADH6 [YMR318C]
   MetaNetX MNXR95717

3. aldehyde dehydrogenase (2-phenylethanol, NADP) (r_0171), EC 1.1.1.2
   H+ + NADPH + phenylacetaldehyde -> 2-phenylethanol + NADP(+)  (cytoplasm)
   Genes: ADH7 [A0A0A8LA43_9SACH] or ADH6 [YMR318C]
   MetaNetX MNXR95723

4. aldehyde dehydrogenase (isoamyl alcohol, NADP) (r_0181), EC 1.1.1.2
   3-methylbutanal + H+ + NADPH -> isoamylol + NADP(+)  (cytoplasm)
   Genes: ADH7 [A0A0A8LA43_9SACH] or ADH6 [YMR318C]
   KEGG R05686; MetaNetX MNXR95721

5. aldehyde dehydrogenase (isobutyl alcohol, NADP) (r_0184), EC 1.1.1.2
   H+ + isobutyraldehyde + NADPH -> isobutanol + NADP(+)  (cytoplasm)
   Genes: ADH7 [A0A0A8LA43_9SACH] or ADH6 [YMR318C]
   MetaNetX MNXR95719

6. arabinose reductase (r_0205), EC 1.1.1.-, 1.1.1.21
   H+ + L-arabinose + NADPH -> L-arabinitol + NADP(+)  (cytoplasm)
   Genes: GRE3 [A0A0A8LAC4_9SACH]
   KEGG R01759; MetaNetX MNXR107158

7. D-sorbitol dehydrogenase (D-fructose producing) (r_0323), EC 1.1.1.14
   D-glucitol + NAD -> D-fructose + H+ + NADH  (cytoplasm)
   Genes: SOR2 [YDL246C] or SOR1 [A0A0A8L3Y1_9SACH]
   KEGG R00875; MetaNetX MNXR104283

8. L-lactaldehyde:NADP+ 1-oxidoreductase (r_0688), EC 1.1.1.-, 1.1.1.21, 1.1.1.265, 1.1.1.283
   H+ + methylglyoxal + NADPH -> (S)-lactaldehyde + NADP(+)  (cytoplasm)
   Genes: GRE3 [A0A0A8LAC4_9SACH] or GRE2 [YOL151W]
   KEGG R02260; MetaNetX MNXR101010

9. L-sorbitol dehydrogenase (L-sorbose-producing) (r_0691), EC 1.1.1.14
   L-glucitol + NAD -> H+ + L-sorbose + NADH  (cytoplasm)
   Genes: SOR1 [A0A0A8L3Y1_9SACH]
   MetaNetX MNXR104284

10. ribulose 5-phosphate 3-epimerase (r_0984), EC 5.1.3.1
   D-ribulose 5-phosphate <-> D-xylulose 5-phosphate  (cytoplasm)
   Genes: RPE1 [A0A0A8L9J5_9SACH]
   KEGG R01529; MetaNetX MNXR104083

11. UTP-glucose-1-phosphate uridylyltransferase (r_1084), EC 2.7.7.9
   D-glucose 1-phosphate + H+ + UTP <-> diphosphate + UDP-D-glucose  (cytoplasm)
   Genes: UGP1 [A0A0A8LDL4_9SACH]
   KEGG R00289; MetaNetX MNXR100022

12. xylose reductase (r_1093), EC 1.1.1.-, 1.1.1.21
   D-xylose + H+ + NADPH -> NADP(+) + xylitol  (cytoplasm)
   Genes: GRE3 [A0A0A8LAC4_9SACH]
   KEGG R01431; MetaNetX MNXR105261

13. xylitol dehydrogenase (D-xyulose-forming) (r_1092), EC 1.1.1.9
   NAD + xylitol -> D-xylulose + H+ + NADH  (cytoplasm)
   Genes: XYL2 [YLR070C]
   KEGG R01896; MetaNetX MNXR105262

14. xylulokinase (r_1094), EC 2.7.1.17
   ATP + D-xylulose -> ADP + D-xylulose 5-phosphate + H+  (cytoplasm)
   Genes: XKS1 [A0A0A8L936_9SACH]
   KEGG R01639; MetaNetX MNXR105255

Genes: YPR1, GRE3, ADH7, ADH6, SOR2, SOR1, GRE2, RPE1, UGP1, XYL2, XKS1